One subsystem of The Consensus Genome-Scale Metabolic Model of Yeast (hongzhonglu/digital_cell_course), a genome-scale metabolic model of Saccharomyces cerevisiae S288C: 4 reactions and 2 genes.

1. H+ transport, mitochondrion-mitochondrial membrane
   H+ [mitochondrion] <=> H+ [mitochondrial membrane]

2. glycerol 3-phosphate transport, mitochondrion-mitochondrial membrane
   glycerol 3-phosphate [mitochondrion] <=> glycerol 3-phosphate [mitochondrial membrane]

3. phosphate transport, mitochondrion-mitochondrial membrane
   phosphate [mitochondrion] <=> phosphate [mitochondrial membrane]
   Genes: PIC2 or MIR1

4. diphosphate transport, mitochondrion-mitochondrial membrane
   diphosphate [mitochondrion] <=> diphosphate [mitochondrial membrane]

Genes: PIC2, MIR1

Subsystem: Transport [m, mm]